One subsystem of Path2Models BMID000000141298, a genome-scale metabolic model of Prochlorococcus marinus (strain MIT 9215): 60 reactions and 37 genes.
The model assigns no subsystems; reactions are grouped by the KEGG pathway of their KEGG reaction, so a group may be only a fragment of its pathway. Arrows are two-way because the pipeline did not curate directions.

- UDP + ADP <-> ATP + UMP(2-) in the intracellular. ATP:UMP phosphotransferase (EC 2.7.4.14, 2.7.4.22, 2.7.4.25, 2.7.4.4), encoded by P9215_06031 or P9215_18631. KEGG R00158.
- uracil + 5-phosphoribosyl diphosphate <-> diphosphate(3-) + UMP(2-) in the intracellular. UMP:diphosphate phospho-alpha-D-ribosyltransferase (EC 2.4.2.9), encoded by P9215_08701 or P9215_17001. KEGG R00966.
- orotate + 5-phosphoribosyl diphosphate <-> diphosphate(3-) + orotidine 5'-phosphate(3-) in the intracellular. Orotidine-5'-phosphate:diphosphate phospho-alpha-D-ribosyl-transferase (EC 2.4.2.10), encoded by P9215_03001. KEGG R01870.
- H(+) + orotidine 5'-phosphate(3-) <-> CO(2) + UMP(2-) in the intracellular. orotidine-5'-phosphate carboxy-lyase (UMP-forming) (EC 4.1.1.23), encoded by P9215_15571. KEGG R00965.
- H(+) + ADP + UMP(2-) <-> uridine + ATP in the intracellular. ATP:uridine 5'-phosphotransferase (EC 2.7.1.48), encoded by P9215_11001. KEGG R00964.
- 2 H(+) + UDP + UMP(2-) <-> UTP (3-) + uridine in the intracellular. UTP:uridine 5'-phosphotransferase (EC 2.7.1.48), encoded by P9215_11001. KEGG R00967.
- H(+) + uridine + GTP <-> H(+) + GDP(2-) + UMP(2-) in the intracellular. GTP:uridine 5'-phosphotransferase (EC 2.7.1.48), encoded by P9215_11001. KEGG R00968.
- H(+) + cytidine + GTP <-> H(+) + GDP(2-) + CMP in the intracellular. GTP:cytidine 5'-phosphotransferase (EC 2.7.1.-, 2.7.1.48), encoded by P9215_11001. KEGG R00517.
- 2 H(+) + UMP(2-) + IDP <-> uridine + ITP(3-) in the intracellular. ITP:uridine 5'-phosphotransferase (EC 2.7.1.48), encoded by P9215_11001. KEGG R00970.
- 2 H(+) + CMP + IDP <-> cytidine + ITP(3-) in the intracellular. ITP:cytidine 5'-phosphotransferase (EC 2.7.1.48), encoded by P9215_11001. KEGG R00962.
- H(+) + CMP + ADP <-> ATP + cytidine in the intracellular. ATP:cytidine 5'-phosphotransferase (EC 2.7.1.-, 2.7.1.48, 2.7.1.76), encoded by P9215_11001. KEGG R00513.
- 2 H(+) + UDP + CMP <-> UTP (3-) + cytidine in the intracellular. UTP:cytidine 5'-phosphotransferase (EC 2.7.1.48), encoded by P9215_11001. KEGG R00516.
- H(+) + CMP + dADP <-> dATP + cytidine in the intracellular. dATP:cytidine 5'-phosphotransferase (EC 2.7.1.48), encoded by P9215_11001. KEGG R01548.
- 2 H(+) + CMP + dGDP <-> cytidine + dGTP(3-) in the intracellular. dGTP:cytidine 5'-phosphotransferase (EC 2.7.1.48), encoded by P9215_11001. KEGG R02091.
- 2 H(+) + dTDP + CMP <-> cytidine + dTTP(3-) in the intracellular. dTTP:cytidine 5'-phosphotransferase (EC 2.7.1.48), encoded by P9215_11001. KEGG R02096.
- 2 H(+) + CMP + dCDP <-> cytidine + dCTP(3-) in the intracellular. dCTP:cytidine 5'-phosphotransferase (EC 2.7.1.48), encoded by P9215_11001. KEGG R02371.
- 2 H(+) + CMP + dUDP <-> cytidine + dUTP(3-) in the intracellular. dUTP:cytidine 5'-phosphotransferase (EC 2.7.1.48), encoded by P9215_11001. KEGG R02372.
- H2O + CMP <-> cytidine + phosphate in the intracellular. Cytidine-5'-monophosphate phosphohydrolase (EC 3.1.3.1, 3.1.3.2, 3.1.3.5), encoded by P9215_14961. KEGG R00511.
- 2 H(+) + dUDP + UMP(2-) <-> uridine + dUTP(3-) in the intracellular. dUTP:uridine 5'-phosphotransferase (EC 2.7.1.48), encoded by P9215_11001. KEGG R02332.
- H(+) + H2O + dCTP(3-) <-> NH4(+) + dUTP(3-) in the intracellular. dCTP aminohydrolase (EC 3.5.4.13, 3.5.4.14), encoded by P9215_02671. KEGG R02325.
- H(+) + ATP + dUDP <-> dUTP(3-) + ADP in the intracellular. ATP:dUDP phosphotransferase (EC 2.7.4.6), encoded by P9215_00561. KEGG R02331.
- H2O + dUTP(3-) <-> H(+) + diphosphate(3-) + dUMP in the intracellular. dUTP nucleotidohydrolase (EC 3.6.1.19, 3.6.1.23), encoded by P9215_03041 or P9215_19571. KEGG R02100.
- H(+) + (6R)-5,10-methylenetetrahydrofolate + dUMP + NADPH <-> dTMP + NADP(+) + (6S)-5,6,7,8-tetrahydrofolate in the intracellular. 5,10-methylenetetrahydrofolate,NADPH:dUMP C-methyltransferase (EC 2.1.1.148), encoded by P9215_02661. KEGG R06613.
- dTDP + ADP <-> dTMP + ATP in the intracellular. ATP:dTMP phosphotransferase (EC 2.7.4.12, 2.7.4.9), encoded by P9215_01471. KEGG R02094.
- H2O + dTMP <-> thymidine + phosphate in the intracellular. Thymidylate 5'-phosphohydrolase (EC 3.1.3.35, 3.1.3.5), encoded by P9215_14961. KEGG R01569.
- H(+) + thioredoxin disulfide + NADPH <-> thioredoxin + NADP(+) in the intracellular. NADPH:oxidized-thioredoxin oxidoreductase (EC 1.6.4.5, 1.8.1.9), encoded by P9215_02301 or P9215_13551. KEGG R02016.
- thioredoxin + UDP <-> thioredoxin disulfide + H2O + dUDP in the intracellular. 2'-Deoxyuridine 5'-diphosphate:oxidized-thioredoxin 2'-oxidoreductase (EC 1.17.4.1), encoded by P9215_07461. KEGG R02018.
- dUDP + ADP <-> dUMP + ATP in the intracellular. ATP:dUMP phosphotransferase (EC 2.7.4.14, 2.7.4.22, 2.7.4.25, 2.7.4.4, 2.7.4.9, 2.7.4.-), encoded by P9215_01471. KEGG R02098.
- thioredoxin + CDP <-> thioredoxin disulfide + H2O + dCDP in the intracellular. 2'-Deoxycytidine diphosphate:oxidized-thioredoxin 2'-oxidoreductase (EC 1.17.4.1), encoded by P9215_07461. KEGG R02024.
- 2 H(+) + dCDP + UMP(2-) <-> uridine + dCTP(3-) in the intracellular. dCTP:uridine 5'-phosphotransferase (EC 2.7.1.48), encoded by P9215_11001. KEGG R02327.
- H(+) + ATP + dCDP <-> dCTP(3-) + ADP in the intracellular. ATP:dCDP phosphotransferase (EC 2.7.4.6), encoded by P9215_00561. KEGG R02326.
- diphosphate(3-) + DNA <-> dCTP(3-) + DNA in the intracellular. Deoxycytidine triphosphate:DNA deoxynucleotidyltransferase (DNA-directed) (EC 2.7.7.7), encoded by P9215_00001 or P9215_01461 or P9215_07031 or P9215_09451 or P9215_13441 or P9215_19201 or P9215_19311. KEGG R00377.
- diphosphate(3-) + DNA <-> dTTP(3-) + DNA in the intracellular. deoxythymidine triphosphate:DNA deoxynucleotidyltransferase (DNA-directed) (EC 2.7.7.7), encoded by P9215_00001 or P9215_01461 or P9215_07031 or P9215_09451 or P9215_13441 or P9215_19201 or P9215_19311. KEGG R00378.
- 2 H(+) + dTDP + UMP(2-) <-> uridine + dTTP(3-) in the intracellular. dTTP:uridine 5'-phosphotransferase (EC 2.7.1.48), encoded by P9215_11001. KEGG R02097.
- H(+) + dTDP + ATP <-> dTTP(3-) + ADP in the intracellular. ATP:dTDP phosphotransferase (EC 2.7.4.6), encoded by P9215_00561. KEGG R02093.
- H(+) + dADP + UMP(2-) <-> dATP + uridine in the intracellular. dATP:uridine 5'-phosphotransferase (EC 2.7.1.48), encoded by P9215_11001. KEGG R01549.
- 2 H(+) + dGDP + UMP(2-) <-> uridine + dGTP(3-) in the intracellular. dGTP:uridine 5'-phosphotransferase (EC 2.7.1.48), encoded by P9215_11001. KEGG R01880.
- H2O + UMP(2-) <-> uridine + phosphate in the intracellular. Uridine 5'-monophosphate phosphohydrolase (EC 3.1.3.1, 3.1.3.2, 3.1.3.25, 3.1.3.31, 3.1.3.5, 3.1.4.16), encoded by P9215_14961. KEGG R00963.
- dCDP + ADP <-> dCMP(2-) + ATP in the intracellular. ATP:dCMP phosphotransferase (EC 2.7.4.14, 2.7.4.25, 2.7.4.-), encoded by P9215_18631. KEGG R01665.
- H2O + dCMP(2-) <-> 2'-deoxycytidine + phosphate in the intracellular. 2'-Deoxycytidine 5'-monophosphate phosphohydrolase (EC 3.1.3.-, 3.1.3.5), encoded by P9215_14961. KEGG R01664.
- H2O + dCDP <-> H(+) + dCMP(2-) + phosphate in the intracellular. dCDP nucleotidohydrolase (EC 3.6.1.12, 3.6.1.15, 3.6.1.19, 3.6.1.6, 3.6.1.9), encoded by P9215_18631. KEGG R01667.
- diphosphate(3-) + A 3'-phosphopolynucleotide <-> UTP (3-) + A 3'-phosphopolynucleotide in the intracellular. UTP:RNA uridylyltransferase (EC 2.7.7.48, 2.7.7.52, 2.7.7.6), encoded by P9215_16981 or P9215_17521 or P9215_17531 or P9215_17541 or P9215_18071. KEGG R00443.
- UDP + A 3'-phosphopolynucleotide <-> A 3'-phosphopolynucleotide + phosphate in the intracellular. polyribonucleotide:phosphate uridylyltransferase (EC 2.7.7.8), encoded by P9215_14051. KEGG R00438.
- A 3'-phosphopolynucleotide + CTP(3-) <-> diphosphate(3-) + A 3'-phosphopolynucleotide in the intracellular. CTP:RNA cytidylyltransferase (DNA-directed) (EC 2.7.7.48, 2.7.7.6), encoded by P9215_16981 or P9215_17521 or P9215_17531 or P9215_17541 or P9215_18071. KEGG R00442.
- CDP + A 3'-phosphopolynucleotide <-> A 3'-phosphopolynucleotide + phosphate in the intracellular. polyribonucleotide:phosphate cytidylyltransferase (EC 2.7.7.8), encoded by P9215_14051. KEGG R00440.
- H(+) + diphosphate(3-) + UMP(2-) <-> UTP (3-) + H2O in the intracellular. Uridine triphosphate pyrophosphohydrolase (EC 3.1.3.31, 3.1.4.1, 3.6.1.19, 3.6.1.23, 3.6.1.8, 3.6.1.9), encoded by P9215_03041 or P9215_19571. KEGG R00662.
- H(+) + UDP + ATP <-> UTP (3-) + ADP in the intracellular. ATP:UDP phosphotransferase (EC 2.7.4.6), encoded by P9215_00561. KEGG R00156.
- H(+) + H2O + CTP(3-) <-> UTP (3-) + NH4(+) in the intracellular. CTP aminohydrolase (EC 3.5.4.13), encoded by P9215_02671. KEGG R00568.
- 2 H(+) + CTP(3-) + ADP + phosphate <-> UTP (3-) + NH4(+) + ATP in the intracellular. UTP:ammonia ligase (ADP-forming) (EC 6.3.4.2), encoded by P9215_19621. KEGG R00571.
- H(+) + H2O + cytosine <-> NH4(+) + uracil in the intracellular. Cytosine aminohydrolase (EC 3.5.4.1), encoded by P9215_15331. KEGG R00974.
- H(+) + H2O + 5-methylcytosine <-> NH4(+) + thymine in the intracellular. 5-Methylcytosine aminohydrolase (EC 3.5.4.1), encoded by P9215_15331. KEGG R01411.
- 2 H(+) + CTP(3-) + ADP + L-glutamate + phosphate <-> UTP (3-) + H2O + ATP + L-glutamine zwitterion in the intracellular. UTP:L-glutamine amido-ligase (ADP-forming) (EC 6.3.4.2), encoded by P9215_19621. KEGG R00573.
- H2O + 2 ATP + L-glutamine zwitterion + bicarbonate <-> 2 H(+) + carbamoyl phosphate(2-) + 2 ADP + L-glutamate + phosphate in the intracellular. hydrogen-carbonate:L-glutamine amido-ligase (ADP-forming, carbamate-phosphorylating) (EC 6.3.5.5), encoded by P9215_09401 or P9215_10771. KEGG R00575.
- H(+) + N-carbamoyl-L-aspartate(2-) + phosphate <-> carbamoyl phosphate(2-) + L-aspartate(1-) in the intracellular. carbamoyl-phosphate:L-aspartate carbamoyltransferase (EC 2.1.3.2), encoded by P9215_02551. KEGG R01397.
- orotate + succinate(2-) <-> (S)-dihydroorotate + fumarate(2-) in the intracellular. (S)-dihydroorotate:fumarate oxidoreductase (EC 1.3.98.1), encoded by P9215_02171. KEGG R01867.
- H2O + (S)-dihydroorotate <-> H(+) + N-carbamoyl-L-aspartate(2-) in the intracellular. (S)-dihydroorotate amidohydrolase (EC 3.5.2.3), encoded by P9215_06501. KEGG R01993.
- orotate + a quinol <-> a quinone + (S)-dihydroorotate in the intracellular. (S)-dihydroorotate:quinone oxidoreductase (EC 1.3.5.2), encoded by P9215_02171. KEGG R01868.
- H(+) + NADH(2-) + orotate <-> (S)-dihydroorotate + NAD(+) in the intracellular. (S)-dihydroorotate:NAD+ oxidoreductase (EC 1.3.1.14, 1.3.3.2, 1.3.99.11), encoded by P9215_02171. KEGG R01869.
- H(+) + CDP + ATP <-> CTP(3-) + ADP in the intracellular. ATP:CDP phosphotransferase (EC 2.7.4.3, 2.7.4.6), encoded by P9215_00561. KEGG R00570.
- CDP + ADP <-> ATP + CMP in the intracellular. ATP:CMP phosphotransferase (EC 2.7.4.14, 2.7.4.25, 2.7.4.3), encoded by P9215_18631. KEGG R00512.

Subsystem: Pyrimidine metabolism